Pathway: Nitrogen cycle - Megasphaera massiliensis
KEGG pathway mmax01310
Organism: Megasphaera massiliensis (Prokaryotes > Bacteria > other Bacillota > Megasphaera)
The steps and any description are KEGG's general ones. This genome's genes are matched to them by orthology.
Class: Pathway map

Reactions
- Nitrogen => Ammonia. 16 ATP + Nitrogen + 8 Reduced ferredoxin + 8 H+ + 16 H2O <=> 16 Orthophosphate + 16 ADP + 8 Oxidized ferredoxin + 2 Ammonia + Hydrogen (R05185, EC 1.18.6.1). Catalysed by nitrogenase iron protein NifH: LCQ47_07410, LCQ47_07455.
- Nitrite => Ammonia. Ammonia + 2 H2O + 6 Oxidized ferredoxin <=> Nitrite + 6 Reduced ferredoxin + 6 H+ (R00790, EC 1.7.7.1). Catalysed by ferredoxin-nitrite reductase: LCQ47_11865.
